Btheta (Unsaif/metabolic_modelling_advancements): Glycine, serine, alanine, and threonine metabolism
Organism: Bacteroides thetaiotaomicron
3 reactions and 3 genes.
The model file names no subsystems; reactions are grouped by the subsystem or pathway that their identifiers have in BiGG, VMH, KEGG or MetaCyc, so a group may be only a fragment of its pathway.

reaction | equation | compartment | EC | gene rule | PMID
GLYATi: Glycine C acetyltransferase  irreversible | L-2-Amino-3-oxobutanoate + CoA -> Acetyl-CoA + Glycine | cytosol | 2.3.1.37 | NP_810284.1 | -
THRA2i: L-allo-Threonine Aldolase | L-Allo-threonine -> Acetaldehyde + Glycine | cytosol | 4.1.2.5 | NP_809651.1 or NP_810728.1 | -
THRAi: Threonine aldolase | L-Threonine -> Acetaldehyde + Glycine | cytosol | 4.1.2.5 | NP_809651.1 or NP_810728.1 | -